One subsystem of SRR9206220.asm1 (Gibbons-Lab/2021_microbiome_course_data), a genome-scale metabolic model of an organism or community that the file does not name: 28 reactions and 45 genes.
The model file names no subsystems; reactions are grouped by the subsystem or pathway that their identifiers have in BiGG, VMH, KEGG or MetaCyc, so a group may be only a fragment of its pathway.

1. Alcohol dehydrogenase (ethanol, NADP), EC 1.1.1.1, 1.1.1.184, 1.1.1.2, 1.1.1.21, 1.1.1.71
   Ethanol + NADP+ <=> Acetaldehyde + H+ + NADPH  (cytosol)
   Genes: k141_494_3 or k141_808_4 or k141_998_1

2. Enolase, EC 4.2.1.11
   D-Glycerate 2-phosphate <=> H2O + Phosphoenolpyruvate  (cytosol)
   Genes: k141_761_4

3. Pyruvate kinase, EC 2.7.1.40
   ADP + H+ + Phosphoenolpyruvate => ATP + Pyruvate  (cytosol)
   Genes: k141_2050_5 or k141_2333_3

4. L-lactate dehydrogenase, EC 1.1.1.27
   L-Lactate + NAD+ <=> H+ + NADH + Pyruvate  (cytosol)
   Genes: k141_1417_4

5. Pyruvate dehydrogenase, EC 1.2.1.51, 1.2.4.1, 1.8.1.4, 2.3.1.12
   CoA + NAD+ + Pyruvate => Acetyl-CoA + CO2 + NADH  (cytosol)
   Genes: k141_1596_2 or k141_1667_1 or k141_2051_2 or k141_2403_1 or (k141_1596_2 and k141_2403_1) or (k141_2155_1 and k141_2403_1) or (k141_1596_1 and k141_2155_1 and k141_2403_1) or (k141_1596_1 and k141_2155_1 and k141_657_5) or (k141_1596_2 and k141_1667_1 and k141_2155_1) or (k141_1596_2 and k141_2155_1 and k141_2403_1) or (k141_1596_1 and k141_1596_2 and k141_1667_1 and k141_2155_1)

6. Pyruvate-ferredoxin oxidoreductase, EC 1.2.7.1, 1.2.7.11
   CoA + 2 Oxidized ferredoxin + Pyruvate => Acetyl-CoA + CO2 + 2 Reduced ferredoxin + H+  (cytosol)
   Genes: k141_1229_3 or (k141_1229_3 and k141_1954_2 and k141_1954_3 and k141_79_3)

7. Glucose-1-phosphatase, EC 3.1.3.10
   D-Glucose 1-phosphate + H2O => D-Glucose + Phosphate  (cytosol)
   Genes: k141_589_2

8. Aldose 1-epimerase (glucose)
   D-Glucose (glc__bD_c) <=> D-Glucose (glc__D_c)  (cytosol)
   Genes: k141_340_3

9. Hexokinase (D-glucose:ATP), EC 2.7.1.1, 2.7.1.2
   ATP + D-Glucose => ADP + D-Glucose 6-phosphate + H+  (cytosol)
   Genes: k141_2592_1 or k141_623_2 or k141_727_1

10. Glucose-6-phosphate phosphatase, EC 3.1.3.58, 3.1.3.9
   D-Glucose 6-phosphate + H2O => D-Glucose + Phosphate  (cytosol)
   Genes: k141_2235_6 or k141_727_1

11. Glucose-6-phosphate isomerase, EC 5.3.1.9
   D-Glucose 6-phosphate <=> D-Fructose 6-phosphate  (cytosol)
   Genes: k141_1737_1

12. Fructose 6-phosphate aldolase, EC 4.1.2
   D-Fructose 6-phosphate <=> Dihydroxyacetone + Glyceraldehyde 3-phosphate  (cytosol)

13. Fructose-bisphosphate aldolase, EC 4.1.2.13
   D-Fructose 1,6-bisphosphate <=> Dihydroxyacetone phosphate + Glyceraldehyde 3-phosphate  (cytosol)
   Genes: k141_404_2

14. Triose-phosphate isomerase, EC 5.3.1.1
   Dihydroxyacetone phosphate <=> Glyceraldehyde 3-phosphate  (cytosol)
   Genes: k141_1598_2 or k141_252_3

15. Glyceraldehyde-3-phosphate dehydrogenase, EC 1.2.1.12, 1.2.1.59
   Glyceraldehyde 3-phosphate + NAD+ + Phosphate <=> 3-Phospho-D-glyceroyl phosphate + H+ + NADH  (cytosol)
   Genes: k141_1605_4

16. Phosphoglycerate kinase, EC 2.7.2.3
   3-Phospho-D-glycerate + ATP <=> 3-Phospho-D-glyceroyl phosphate + ADP  (cytosol)
   Genes: k141_1598_2 or k141_2473_1

17. Glucose 6 phosphate isomerase, EC 5.3.1.9
   Beta D glucose 6 phosphate <=> D-Fructose 6-phosphate  (cytosol)
   Genes: k141_1737_1

18. Phosphofructokinase, EC 2.7.1.11
   ATP + D-Fructose 6-phosphate => ADP + D-Fructose 1,6-bisphosphate + H+  (cytosol)
   Genes: k141_2050_3 or k141_230_35 or k141_604_1

19. Fructose-bisphosphatase, EC 3.1.3.11
   D-Fructose 1,6-bisphosphate + H2O => D-Fructose 6-phosphate + Phosphate  (cytosol)
   Genes: k141_1329_20 or k141_468_2 or k141_589_2

20. Glucose-6-phosphateisomerase,glycosome
   Alpha-D-glucose 6 phosphate <=> D-Fructose 6-phosphate  (cytosol)
   Genes: k141_1737_1

21. Glycine-cleavage complex, EC 1.8.1.4
   Dihydrolipolprotein H2S2X + NAD+ => H+ + Lipoylprotein S2X + NADH  (cytosol)
   Genes: k141_2403_1 or k141_657_5 or (k141_2034_1 and k141_206_1 and k141_2403_1)

22. Glucose-1-phosphate adenylyltransferase, EC 2.7.7.27
   ATP + D-Glucose 1-phosphate + H+ => ADPglucose + Diphosphate  (cytosol)
   Genes: k141_2331_1 or k141_263_60

23. Glucokinase/hexokinase (glc-A)
   ATP + Alpha D-glucose => ADP + Alpha-D-glucose 6 phosphate + H+  (cytosol)
   Genes: k141_2592_1

24. Phosphoglucomutase, EC 5.4.2.2, 5.4.2.5
   D-Glucose 1-phosphate <=> Alpha-D-glucose 6 phosphate  (cytosol)
   Genes: k141_1057_3 or k141_631_2

25. Phosphoenolpyruvate carboxykinase (GTP), EC 4.1.1.32
   GTP + Oxaloacetate => CO2 + GDP + Phosphoenolpyruvate  (cytosol)
   Genes: k141_104_1

26. Phosphoglycerate mutase, EC 5.4.2.1, 5.4.2.11, 5.4.2.12
   D-Glycerate 2-phosphate <=> 3-Phospho-D-glycerate  (cytosol)
   Genes: k141_430_3 or k141_918_1

27. 1,4-alpha-glucan branching enzyme (glycogen -> bglycogen), EC 2.4.1.18
   Glycogen C6H10O5 => Branching glycogen  (cytosol)
   Genes: k141_592_2

28. Glycogen debranching enzyme (bglycogen -> glycogen), EC 2.4.1.18
   Branching glycogen => Glycogen C6H10O5  (cytosol)

Subsystem: Glycolysis / Gluconeogenesis